Path2Models BMID000000141420: genome-scale metabolic model of Pseudonocardia dioxanivorans (strain ATCC 55486 / DSM 44775 / JCM 13855 / CB1190)
Generated automatically from KEGG and MetaCyc with the SuBliMinaL Toolbox for the Path2Models project (PMID 24180668). The file also holds 2486 placeholder transport steps without genes, one for each metabolite, which are not listed.

The model has 2532 reactions, 4907 metabolites and 2929 genes. Metabolites by compartment: intracellular 2437, extracellular 2437, biomass 33.
The model assigns no subsystems; reactions are grouped by the KEGG pathway of their KEGG reaction, so a group may be only a fragment of its pathway. Arrows are two-way because the pipeline did not curate directions.

Subsystems (reactions, genes):
- Reactions with no subsystem: 1032, 1301
- Purine metabolism: 97, 168
- Pyrimidine metabolism: 62, 84
- Porphyrin and chlorophyll metabolism: 58, 66
- Arginine and proline metabolism: 57, 150
- Pyruvate metabolism: 44, 135
- Glycine, serine and threonine metabolism: 44, 115
- Glycolysis / Gluconeogenesis: 42, 147
- Benzoate degradation: 42, 174
- Methane metabolism: 40, 150
- Glyoxylate and dicarboxylate metabolism: 40, 117
- Cysteine and methionine metabolism: 40, 72
- Aminobenzoate degradation: 39, 113
- Carbon fixation pathways in prokaryotes: 38, 200
- Fatty acid biosynthesis: 37, 32
- Fatty acid degradation: 37, 105
- Amino sugar and nucleotide sugar metabolism: 34, 59
- Phenylalanine metabolism: 34, 95
- Chlorocyclohexane and chlorobenzene degradation: 34, 61
- Nicotinate and nicotinamide metabolism: 33, 60
- Alanine, aspartate and glutamate metabolism: 32, 76
- Valine, leucine and isoleucine degradation: 30, 82
- Butanoate metabolism: 30, 138
- Phenylalanine, tyrosine and tryptophan biosynthesis: 29, 49
- Tryptophan metabolism: 27, 135
- Aminoacyl-tRNA biosynthesis: 27, 67
- Pentose phosphate pathway: 26, 69
- Citrate cycle (TCA cycle): 26, 91
- Fatty acid elongation: 26, 79
- Carbon fixation in photosynthetic organisms: 25, 67
- Starch and sucrose metabolism: 25, 40
- Propanoate metabolism: 24, 59
- Tyrosine metabolism: 24, 47
- Valine, leucine and isoleucine biosynthesis: 24, 42
- Pantothenate and CoA biosynthesis: 23, 64
- Ubiquinone and other terpenoid-quinone biosynthesis: 22, 57
- One carbon pool by folate: 22, 49
- Glycerophospholipid metabolism: 22, 26
- Glutathione metabolism: 20, 53
- Terpenoid backbone biosynthesis: 20, 36
- Nitrogen metabolism: 20, 63
- Streptomycin biosynthesis: 19, 17
- Folate biosynthesis: 19, 22
- Lysine biosynthesis: 18, 33
- Fructose and mannose metabolism: 17, 32
- Galactose metabolism: 17, 27
- Peptidoglycan biosynthesis: 16, 23
- Vitamin B6 metabolism: 16, 13
- Biosynthesis of unsaturated fatty acids: 15, 31
- Xylene degradation: 15, 28
- Toluene degradation: 15, 68
- beta-Alanine metabolism: 14, 41
- Selenocompound metabolism: 14, 29
- Biotin metabolism: 14, 20
- Sulfur metabolism: 13, 24
- Histidine metabolism: 13, 25
- Limonene and pinene degradation: 13, 20
- Chloroalkane and chloroalkene degradation: 12, 29
- Fluorobenzoate degradation: 12, 25
- alpha-Linolenic acid metabolism: 12, 54
- Thiamine metabolism: 12, 14
- Riboflavin metabolism: 12, 18
- Glycerolipid metabolism: 10, 22
- Styrene degradation: 10, 71
- Dioxin degradation: 10, 31
- Lysine degradation: 9, 66
- Polycyclic aromatic hydrocarbon degradation: 9, 22
- Carotenoid biosynthesis: 9, 10
- Inositol phosphate metabolism: 8, 12
- Cyanoamino acid metabolism: 8, 25
- Taurine and hypotaurine metabolism: 8, 16
- Ascorbate and aldarate metabolism: 7, 6
- Phenylpropanoid biosynthesis: 7, 4
- Steroid hormone biosynthesis: 7, 2
- Pentose and glucuronate interconversions: 6, 11
- D-Glutamine and D-glutamate metabolism: 6, 28
- Geraniol degradation: 6, 21
- C5-Branched dibasic acid metabolism: 6, 21
- Caprolactam degradation: 6, 17
- Naphthalene degradation: 6, 7
- Steroid degradation: 6, 3
- Atrazine degradation: 5, 12
- Isoquinoline alkaloid biosynthesis: 5, 8
- Tropane, piperidine and pyridine alkaloid biosynthesis: 5, 11
- Bisphenol degradation: 5, 8
- Sesquiterpenoid and triterpenoid biosynthesis: 5, 3
- Biosynthesis of type II polyketide products: 5, 2
- Synthesis and degradation of ketone bodies: 4, 15
- Betalain biosynthesis: 4, 2
- Polyketide sugar unit biosynthesis: 4, 7
- Arachidonic acid metabolism: 4, 4
- Nitrotoluene degradation: 4, 25
- Lipoic acid metabolism: 4, 2
- Primary bile acid biosynthesis: 4, 11
- Biosynthesis of siderophore group nonribosomal peptides: 3, 4
- Glucosinolate biosynthesis: 3, 2
- Furfural degradation: 3, 3
- Butirosin and neomycin biosynthesis: 3, 5
- Lipopolysaccharide biosynthesis: 3, 2
- Ether lipid metabolism: 3, 4
- Retinol metabolism: 3, 9
- D-Arginine and D-ornithine metabolism: 3, 0
- Monoterpenoid biosynthesis: 3, 7
- Puromycin biosynthesis: 3, 1
- Flavonoid biosynthesis: 3, 2
- Novobiocin biosynthesis: 2, 6
- D-Alanine metabolism: 2, 8
- Ethylbenzene degradation: 2, 9
- Steroid biosynthesis: 2, 1
- Indole alkaloid biosynthesis: 1, 2
- Benzoxazinoid biosynthesis: 1, 3
- Biosynthesis of vancomycin group antibiotics: 1, 3
- Tetracycline biosynthesis: 1, 7
- Aflatoxin biosynthesis: 1, 7
- Linoleic acid metabolism: 1, 2
- Zeatin biosynthesis: 1, 1
- N-Glycan biosynthesis: 1, 1
- Phosphonate and phosphinate metabolism: 1, 1
- Penicillin and cephalosporin biosynthesis: 1, 1
- Stilbenoid, diarylheptanoid and gingerol biosynthesis: 1, 6
- Biosynthesis of ansamycins: 1, 3
- Caffeine metabolism: 1, 1
- Insect hormone biosynthesis: 1, 0

Biomass reaction BIOMASS_REACTION: glycine + L-tyrosine zwitterion + L-aspartate(1-) + L-lysinium(1+) + L-threonine zwitterion + L-isoleucine zwitterion + L-leucine zwitterion + L-valine zwitterion + L-argininium(1+) + L-asparagine zwitterion + glutamate(1-) + L-glutamine zwitterion + L-proline + L-histidine zwitterion + L-alanine zwitterion + L-serine + L-cysteine zwitterion + L-methionine zwitterion + L-phenylalanine + L-tryptophan zwitterion + AMP + GMP(3-) + CMP + UMP(2-) + dAMP + dGMP(2-) + dCMP(2-) + dTMP + glycogen + ATP => ADP + phosphate + biomass